Geraniol degradation in Escherichia coli KTE129
Subsystem of AGORA2 Escherichia coli KTE129, a genome-scale metabolic model of Escherichia coli KTE129, version 2.01. It holds 4 reactions and 11 genes.

1. geranyl-diphosphate diphosphate-lyase [(3R)-linalool-forming] (GDPDPL)
   Geranyl diphosphate + H2O <=> (3R)-Linalool + Diphosphate  (cytosol)
   Genes: WP_000424181.1 or WIS_RS19635

2. geranial:NAD+ oxidoreductase (GRNLOR)
   H2O + NAD+ + trans-Citral <=> Geranic acid + 2 H+ + NADH  (cytosol)
   Genes: WP_001289157.1 or WP_000799949.1 or WIS_RS06715

3. 3-hydroxy-5-methylhex-4-enoyl-CoA:NAD+ oxidoreductase (HMHOR)
   3-Hydroxy-5-methylhex-4-enoyl-CoA + NAD+ <=> 5-Methyl-3-oxo-4-hexenoyl-CoA + H+ + NADH  (cytosol)
   Genes: WIS_RS12165 or WIS_RS04500

4. 3-hydroxy-3-(4-methylpent-3-en-1-yl)glutaryl-CoA acetate-lyase (HMPGCOAAL)
   3-Hydroxy-3-(4-methylpent-3-en-1-yl)glutaryl-CoA <=> 7-Methyl-3-oxo-6-octenoyl-CoA + Acetate  (cytosol)
   Genes: WP_001149834.1 or WIS_RS17425 or WIS_RS07770 or WP_000224714.1

Genes: WP_000424181.1, WIS_RS19635, WP_001289157.1, WP_000799949.1, WIS_RS06715, WIS_RS12165, WIS_RS04500, WP_001149834.1, WIS_RS17425, WIS_RS07770, WP_000224714.1